One subsystem of 0_base (AuReMe/MeneVal), a genome-scale metabolic model of an organism or community that the file does not name: 4 reactions and 2 genes.
The model file names no subsystems; reactions are grouped by the subsystem or pathway that their identifiers have in BiGG, VMH, KEGG or MetaCyc, so a group may be only a fragment of its pathway.

- formate + a ribonucleoside triphosphate + H+ -> CO2 + H2O + a 2'-deoxyribonucleoside 5'-triphosphate in the cytosol. Anaerobic ribonucleoside-triphosphate reductase, encoded by c5337.
- formate + CTP + H+ -> CO2 + dCTP + H2O in the cytosol. Anaerobic ribonucleoside-triphosphate reductase, encoded by c5337.
- H+ + dCTP + H2O -> dUTP + ammonium in the cytosol. Deoxycytidine triphosphate deaminase, encoded by c2592.
- UTP + formate + H+ -> H2O + dUTP + CO2 in the cytosol. Anaerobic ribonucleoside-triphosphate reductase, encoded by c5337.

Genes: c2592, c5337

Subsystem: pyrimidine deoxyribonucleotides de novo biosynthesis II